Alternate Carbon and Nitrogen source, D Amino acids Metabolism in an organism or community that the file does not name
Subsystem of GCF_001423055 (apachecolab/GEM-Generation-Pipeline), a genome-scale metabolic model of an organism or community that the file does not name. It holds 3 reactions.
The model file names no subsystems; reactions are grouped by the subsystem or pathway that their identifiers have in BiGG, VMH, KEGG or MetaCyc, so a group may be only a fragment of its pathway.

1. Delta1 piperideine 2 carboxylate reductase
   1-Pyrroline-2-carboxylate + 2 H+ + NADPH -> NADP+ + L-Proline  (cytosol)

2. D Amino acid dehydrogenase  D met
   FAD + H2O + D-Methionine -> 2-keto-4-methylthiobutyrate + FADH2 + Ammonium  (cytosol)

3. D Amino acid dehydrogenase  orn D
   FAD + H2O + D-Ornithine -> 5-Amino-2-oxopentanoate + FADH2 + Ammonium  (cytosol)